Pathway: Alanine, aspartate and glutamate metabolism - Bradyrhizobium sp. ORS 285
KEGG pathway bro00250
Organism: Bradyrhizobium sp. ORS 285 (Prokaryotes > Bacteria > Alphaproteobacteria > Bradyrhizobium)
Derived from the reference map by orthology, which does not show that the pathway is active here.
Class: Metabolism > Amino acid metabolism

[GABA (gamma-Aminobutyrate) shunt (module M00027, partly present)]
Step 1: L-Glutamate => 4-Aminobutanoate. Reaction R00261. No gene is listed for this step.
Step 2: 4-Aminobutanoate <=> Succinate semialdehyde. 4-Aminobutanoate + 2-Oxoglutarate <=> Succinate semialdehyde + L-Glutamate (R01648, EC 2.6.1.19). Catalysed by 4-aminobutyrate aminotransferase / (S)-3-amino-2-methylpropionate transaminase / 5-aminovalerate transaminase: gabT (BRAD285_3927).
Step 3: Succinate semialdehyde => Succinate. Succinate semialdehyde + NAD+ + H2O <=> Succinate + NADH + H+ (R00713, EC 1.2.1.16). Catalysed by succinate-semialdehyde dehydrogenase / glutarate-semialdehyde dehydrogenase: BRAD285_3007, gabD (BRAD285_7643), gabD (BRAD285_3193). Alternatively: Succinate semialdehyde + NADP+ + H2O <=> Succinate + NADPH + H+ (R00714, EC 1.2.1.16, 1.2.1.79). Catalysed by succinate-semialdehyde dehydrogenase / glutarate-semialdehyde dehydrogenase: BRAD285_3007, gabD.

[Further reactions]
  L-Glutamate <=> Ammonia + 2-Oxoglutarate. L-Glutamate + NAD+ + H2O <=> 2-Oxoglutarate + Ammonia + NADH + H+ (R00243, EC 1.4.1.3). Catalysed by glutamate dehydrogenase (NAD(P)+): gdh (BRAD285_4857).
  L-Glutamate <=> Ammonia + 2-Oxoglutarate. L-Glutamate + NADP+ + H2O <=> 2-Oxoglutarate + Ammonia + NADPH + H+ (R00248, EC 1.4.1.13, 1.4.1.3). Catalysed by glutamate dehydrogenase (NAD(P)+): gdh; glutamate synthase (NADPH) large chain: gltB (BRAD285_6185); glutamate synthase (NADPH) small chain: gltD (BRAD285_6186).
  L-Glutamine + 2-Oxoglutarate => L-Glutamate. 2 L-Glutamate + NADP+ <=> L-Glutamine + 2-Oxoglutarate + NADPH + H+ (R00114, EC 1.4.1.13). Catalysed by glutamate synthase (NADPH) large chain: gltB; glutamate synthase (NADPH) small chain: gltD.
  L-Glutamate => L-Glutamine. ATP + L-Glutamate + Ammonia <=> ADP + Orthophosphate + L-Glutamine (R00253, EC 6.3.1.2). Catalysed by glutamine synthetase: BRAD285_6719, glnII (BRAD285_3954), glnA (BRAD285_4113).
  L-Glutamine => Ammonia + L-Glutamate. L-Glutamine + H2O <=> L-Glutamate + Ammonia (R00256, EC 3.5.1.2, 6.3.5.5). Catalysed by glutaminase: glsA1 (BRAD285_2865); carbamoyl-phosphate synthase large subunit: carB (BRAD285_0793); carbamoyl-phosphate synthase small subunit: carA (BRAD285_0805); phosphoribosylformylglycinamidine synthase subunit PurQ / glutaminase: purQ (BRAD285_4550).
  L-Glutamine => Carbamoyl phosphate. 2 ATP + L-Glutamine + HCO3- + H2O <=> 2 ADP + Orthophosphate + L-Glutamate + Carbamoyl phosphate (R00575, EC 6.3.5.5). Catalysed by carbamoyl-phosphate synthase large subunit: carB; carbamoyl-phosphate synthase small subunit: carA.
  L-Glutamine => D-Glucosamine 6-phosphate. L-Glutamine + D-Fructose 6-phosphate <=> L-Glutamate + D-Glucosamine 6-phosphate (R00768, EC 2.6.1.16). Catalysed by glutamine---fructose-6-phosphate transaminase (isomerizing): glmS (BRAD285_3610).
  L-Glutamine => 5-Phosphoribosylamine. 5-Phosphoribosylamine + Diphosphate + L-Glutamate <=> L-Glutamine + 5-Phospho-alpha-D-ribose 1-diphosphate + H2O (R01072, EC 2.4.2.14). Catalysed by amidophosphoribosyltransferase: purF (BRAD285_4060).
  (S)-1-Pyrroline-5-carboxylate <=> L-Glutamate. (S)-1-Pyrroline-5-carboxylate + NAD+ + 2 H2O <=> L-Glutamate + NADH + H+ (R00707, EC 1.2.1.88). Catalysed by RHH-type transcriptional regulator, proline utilization regulon repressor / proline dehydrogenase / delta 1-pyrroline-5-carboxylate dehydrogenase: putA (BRAD285_7050).
  (S)-1-Pyrroline-5-carboxylate <=> L-Glutamate. (S)-1-Pyrroline-5-carboxylate + NADP+ + 2 H2O <=> L-Glutamate + NADPH + H+ (R00708, EC 1.2.1.88). Catalysed by RHH-type transcriptional regulator, proline utilization regulon repressor / proline dehydrogenase / delta 1-pyrroline-5-carboxylate dehydrogenase: putA.
  L-Alanine => Pyruvate. L-Alanine + Glyoxylate <=> Pyruvate + Glycine (R00369, EC 2.6.1.44). Catalysed by alanine-glyoxylate transaminase / serine-glyoxylate transaminase / serine-pyruvate transaminase: putative Aminotransferase (BRAD285_7126), BRAD285_1956, BRAD285_1957.
  L-Aspartate <=> Oxaloacetate. L-Aspartate + 2-Oxoglutarate <=> Oxaloacetate + L-Glutamate (R00355, EC 2.6.1.1). Catalysed by aspartate aminotransferase: aatA (BRAD285_5938).
  L-Aspartate => Oxaloacetate. L-Aspartate + H2O + Oxygen <=> Oxaloacetate + Ammonia + Hydrogen peroxide (R00357, EC 1.4.3.16). Catalysed by L-aspartate oxidase: nadB (BRAD285_4305), nadB (BRAD285_5255).
  L-Aspartate <=> L-Asparagine. ATP + L-Aspartate + L-Glutamine + H2O <=> AMP + Diphosphate + L-Asparagine + L-Glutamate (R00578, EC 6.3.5.4). Catalysed by asparagine synthase (glutamine-hydrolysing): BRAD285_2425, BRAD285_0358, BRAD285_2074.
  L-Aspartate => N6-(1,2-Dicarboxyethyl)-AMP. GTP + IMP + L-Aspartate <=> GDP + Orthophosphate + N6-(1,2-Dicarboxyethyl)-AMP (R01135, EC 6.3.4.4). Catalysed by adenylosuccinate synthase: purA (BRAD285_5898).
  N6-(1,2-Dicarboxyethyl)-AMP => Fumarate. N6-(1,2-Dicarboxyethyl)-AMP <=> Fumarate + AMP (R01083, EC 4.3.2.2). Catalysed by adenylosuccinate lyase: purB (BRAD285_2559).
  L-Aspartate => N-Carbamoyl-L-aspartate. Carbamoyl phosphate + L-Aspartate <=> Orthophosphate + N-Carbamoyl-L-aspartate (R01397, EC 2.1.3.2). Catalysed by aspartate carbamoyltransferase catalytic subunit: pyrB (BRAD285_4271).
  L-Aspartate => N-(L-Arginino)succinate. ATP + L-Citrulline + L-Aspartate <=> AMP + Diphosphate + N-(L-Arginino)succinate (R01954, EC 6.3.4.5). Catalysed by argininosuccinate synthase: argG (BRAD285_7529).
  N-(L-Arginino)succinate => Fumarate. N-(L-Arginino)succinate <=> Fumarate + L-Arginine (R01086, EC 4.3.2.1). Catalysed by argininosuccinate lyase: argH (BRAD285_6397).
